Valine, leucine and isoleucine biosynthesis in Blautia hansenii DSM 20583
Subsystem of . (ModelSEED/MicrobiomeNotebooks), a genome-scale metabolic model of Blautia hansenii DSM 20583. It holds 13 reactions and 9 genes.
The model file names no subsystems; reactions are grouped by the subsystem or pathway that their identifiers have in BiGG, VMH, KEGG or MetaCyc, so a group may be only a fragment of its pathway.

- NADP + 2,3-Dihydroxy-3-methylvalerate <-> NADPH + H+ + (R)-3-Hydroxy-3-methyl-2-oxopentanoate in the cytosol. (R)-2,3-Dihydroxy-3-methylpentanoate:NADP+ oxidoreductase (isomerizing) (EC 1.1.1.86), encoded by KPMKPI_06085 or KPMKPI_06085 or KPMKPI_06085.
- 2-Aceto-2-hydroxybutanoate <-> (R)-3-Hydroxy-3-methyl-2-oxopentanoate in the cytosol. (S)-2-Aceto-2-hydroxybutanoate:NADP+ oxidoreductase (isomerizing) (EC 1.1.1.86, 5.4.99.3), encoded by KPMKPI_06085 or KPMKPI_06085 or KPMKPI_06085.
- 3-Isopropylmalate <-> H2O + 2-Isopropylmaleate in the cytosol. 3-Isopropylmalate hydro-lyase (EC 4.2.1.33), encoded by KPMKPI_06095 and KPMKPI_06100.
- 2-Isopropylmalate <-> H2O + 2-Isopropylmaleate in the cytosol. 2-Isopropylmalate hydro-lyase (EC 4.2.1.33), encoded by KPMKPI_06100 or KPMKPI_06095.
- NAD + 3-Isopropylmalate <-> NADH + H+ + 2-isopropyl-3-oxosuccinate in the cytosol. 3-Isopropylmalate:NAD+ oxidoreductase (EC 1.1.1.85), encoded by KPMKPI_08955 or KPMKPI_14970.
- H+ + 2-isopropyl-3-oxosuccinate -> CO2 + 4MOP in the cytosol. 2-Oxo-4-methyl-3-carboxypentanoate decarboxylation, no gene assigned.
- 2,3-Dihydroxy-3-methylvalerate -> H2O + 3MOP in the cytosol. (R)-2,3-Dihydroxy-3-methylpentanoate hydro-lyase (EC 4.2.1.9), encoded by KPMKPI_08950.
- NADH + CO2 + 2-Oxobutyrate <-> NAD + D-erythro-3-Methylmalate in the cytosol. (2R,3S)-3-methylmalate:NAD+ oxidoreductase (EC 1.1.1.85), encoded by KPMKPI_08955 or KPMKPI_14970.
- NADP + 2,3-Dihydroxy-isovalerate <-> NADPH + H+ + 2-Oxo-3-hydroxyisovalerate in the cytosol. (R)-2,3-Dihydroxy-3-methylbutanoate:NADP+ oxidoreductase (isomerizing) (EC 1.1.1.86), encoded by KPMKPI_06085 or KPMKPI_06085 or KPMKPI_06085.
- Pyruvate + H+ + 2-Oxobutyrate -> CO2 + 2-Aceto-2-hydroxybutanoate in the cytosol. pyruvate:2-oxobutanoate acetaldehydetransferase (decarboxylating) (EC 2.2.1.6), encoded by KPMKPI_08945 and KPMKPI_06080.
- 2 Pyruvate + H+ -> CO2 + (2S)-2-hydroxy-2-methyl-3-oxobutanoate in the cytosol. pyruvate:pyruvate acetaldehydetransferase (decarboxylating) (EC 2.2.1.6, 4.1.3.18), encoded by KPMKPI_08945 and KPMKPI_06080.
- (2R)-2,3-dihydroxy-3-methylbutanoate -> H2O + 3-Methyl-2-oxobutanoate in the cytosol. (R)-2,3-Dihydroxy-3-methylbutanoate hydro-lyase (EC 4.2.1.9), encoded by KPMKPI_08950.
- H2O + Acetyl-CoA + 3-Methyl-2-oxobutanoate -> CoA + H+ + 2-Isopropylmalate in the cytosol. acetyl-CoA:3-methyl-2-oxobutanoate C-acetyltransferase (thioester-hydrolysing, carboxymethyl-forming) (EC 2.3.3.13, 4.1.3.12), encoded by KPMKPI_06175.